129958.0 (lanl/friendlyNets): Vitamin B6 metabolism
Organism: Carboxydothermus hydrogenoformans
3 reactions and 4 genes.
The model file names no subsystems; reactions are grouped by the subsystem or pathway that their identifiers have in BiGG, VMH, KEGG or MetaCyc, so a group may be only a fragment of its pathway.

1. NAD-dependent threonine 4-phosphate dehydrogenase, EC 1.1.1.262
   4-(Phosphonooxy)-threonine + NAD <=> 2-Amino-3-oxo-4-phosphonooxybutyrate + NADH + H+  (cytosol)
   Genes: ABB14953.1

2. O-Phospho-4-hydroxy-L-threonine phospho-lyase (adding water), EC 4.2.3.1
   H2O + 4-(Phosphonooxy)-threonine => 4-Hydroxy-L-threonine + Phosphate  (cytosol)
   Genes: ABB14708.1

3. Pyridoxal 5-phosphate synthase
   L-Glutamine + Glyceraldehyde3-phosphate + D-Ribulose5-phosphate => Pyridoxal phosphate + 3 H2O + Phosphate + L-Glutamate + H+  (cytosol)
   Genes: ABB15439.1 or ABB13687.1

Genes: ABB14953.1, ABB14708.1, ABB15439.1, ABB13687.1